Glycerophospholipid Metabolism in Klebsiella pneumoniae subsp. pneumoniae MGH 78578 (part 2 of 2)
Subsystem of K_pneumonieae_rBioNet (opencobra/cobratoolbox), a genome-scale metabolic model of Klebsiella pneumoniae subsp. pneumoniae MGH 78578. It holds 218 reactions and 21 genes.

reaction | equation | compartment | EC | gene rule | PMID
2AGPEAT161: 2-acyl-glycerophospho-ethanolamine acyltransferase (n-C16:1) | ATP(4-) + 2-Acyl-sn-glycero-3-phosphoethanolamine (n-C16:1) + Hexadecenoate (n-C16:1) -> AMP + Diphosphate + phosphatidylethanolamine (dihexadec-9enoyl, n-C16:1) | cytosol | - | KPN_03245 | -
2AGPGAT161: 2-acyl-glycerophospho-glycerol acyltransferase (n-C16:1) | ATP(4-) + Hexadecenoate (n-C16:1) + 2-Acyl-sn-glycero-3-phosphoglycerol (n-C16:1) -> AMP + Diphosphate + Phosphatidylglycerol (dihexadec-9-enoyl, n-C16:1) | cytosol | - | KPN_03245 | -
LPLIPAL2A180: Lysophospholipase L2 (2-acylglycerophosphotidate, n-C18:0) | H2O + 2-octadecanoyl-sn-glycerol 3-phosphate -> 2 proton + octadecanoate (n-C18:0) + Glycerol 3-phosphate | cytosol | 3.1.1.5 | KPN_04321 | -
2AGPEAT180: 2-acyl-glycerophospho-ethanolamine acyltransferase (n-C18:0) | ATP(4-) + 2-Acyl-sn-glycero-3-phosphoethanolamine (n-C18:0) + octadecanoate (n-C18:0) -> AMP + Diphosphate + phosphatidylethanolamine (dioctadecanoyl, n-C18:0) | cytosol | 2.3.1.40 | KPN_03245 | -
2AGPGAT180: 2-acyl-glycerophospho-glycerol acyltransferase (n-C18:0) | ATP(4-) + octadecanoate (n-C18:0) + 2-Acyl-sn-glycero-3-phosphoglycerol (n-C18:0) -> AMP + Diphosphate + Phosphatidylglycerol (dioctadecanoyl, n-C18:0) | cytosol | - | KPN_03245 | -
LPLIPAL2A181: Lysophospholipase L2 (2-acylglycerophosphotidate, n-C18:1) | H2O + 2-octadec-11-enoyl-sn-glycerol 3-phosphate -> 2 proton + octadecenoate (n-C18:1) + Glycerol 3-phosphate | cytosol | - | KPN_04321 | -
2AGPEAT181: 2-acyl-glycerophospho-ethanolamine acyltransferase (n-C18:1) | ATP(4-) + 2-Acyl-sn-glycero-3-phosphoethanolamine (n-C18:1) + octadecenoate (n-C18:1) -> AMP + Diphosphate + phosphatidylethanolamine (dioctadec-11-enoyl, n-C18:1) | cytosol | - | KPN_03245 | -
2AGPGAT181: 2-acyl-glycerophospho-glycerol acyltransferase (n-C18:1) | ATP(4-) + octadecenoate (n-C18:1) + 2-Acyl-sn-glycero-3-phosphoglycerol (n-C18:1) -> AMP + Diphosphate + Phosphatidylglycerol (dioctadec-11-enoyl, n-C18:1) | cytosol | - | KPN_03245 | -
LPLIPAL2E120: Lysophospholipase L2 (2-acylglycerophosphoethanolamine, n-C12:0) | H2O + 2-Acyl-sn-glycero-3-phosphoethanolamine (n-C12:0) -> proton + Dodecanoate (n-C12:0) + sn-Glycero-3-phosphoethanolamine | cytosol | - | KPN_04321 | -
LPLIPAL2E140: Lysophospholipase L2 (2-acylglycerophosphoethanolamine, n-C14:0) | H2O + 2-Acyl-sn-glycero-3-phosphoethanolamine (n-C14:0) -> proton + tetradecanoate (n-C14:0) + sn-Glycero-3-phosphoethanolamine | cytosol | - | KPN_04321 | -
LPLIPAL2E141: Lysophospholipase L2 (2-acylglycerophosphoethanolamine, n-C14:1) | H2O + 2-Acyl-sn-glycero-3-phosphoethanolamine (n-C14:1) -> proton + tetradecenoate (n-C14:1) + sn-Glycero-3-phosphoethanolamine | cytosol | - | KPN_04321 | -
LPLIPAL2E160: Lysophospholipase L2 (2-acylglycerophosphoethanolamine, n-C16:0) | H2O + 2-Acyl-sn-glycero-3-phosphoethanolamine (n-C16:0) -> proton + Hexadecanoate (n-C16:0) + sn-Glycero-3-phosphoethanolamine | cytosol | 3.1.1.5 | KPN_04321 | -
LPLIPAL2E161: Lysophospholipase L2 (2-acylglycerophosphoethanolamine, n-C16:1) | H2O + 2-Acyl-sn-glycero-3-phosphoethanolamine (n-C16:1) -> proton + Hexadecenoate (n-C16:1) + sn-Glycero-3-phosphoethanolamine | cytosol | - | KPN_04321 | -
LPLIPAL2E180: Lysophospholipase L2 (2-acylglycerophosphoethanolamine, n-C18:0) | H2O + 2-Acyl-sn-glycero-3-phosphoethanolamine (n-C18:0) -> proton + octadecanoate (n-C18:0) + sn-Glycero-3-phosphoethanolamine | cytosol | 3.1.1.5 | KPN_04321 | -
LPLIPAL2E181: Lysophospholipase L2 (2-acylglycerophosphoethanolamine, n-C18:1) | H2O + 2-Acyl-sn-glycero-3-phosphoethanolamine (n-C18:1) -> proton + octadecenoate (n-C18:1) + sn-Glycero-3-phosphoethanolamine | cytosol | - | KPN_04321 | -
LPLIPAL2G120: Lysophospholipase L2 (2-acylglycerophosphoglycerol, n-C12:0) | H2O + 2-Acyl-sn-glycero-3-phosphoglycerol (n-C12:0) -> proton + Dodecanoate (n-C12:0) + Glycerophosphoglycerol | cytosol | - | KPN_04321 | -
LPLIPAL2G140: Lysophospholipase L2 (2-acylglycerophosphoglycerol, n-C14:0) | H2O + 2-Acyl-sn-glycero-3-phosphoglycerol (n-C14:0) -> proton + tetradecanoate (n-C14:0) + Glycerophosphoglycerol | cytosol | - | KPN_04321 | -
LPLIPAL2G141: Lysophospholipase L2 (2-acylglycerophosphoglycerol, n-C14:1) | H2O + 2-Acyl-sn-glycero-3-phosphoglycerol (n-C14:1) -> proton + tetradecenoate (n-C14:1) + Glycerophosphoglycerol | cytosol | - | KPN_04321 | -
LPLIPAL2G160: Lysophospholipase L2 (2-acylglycerophosphoglycerol, n-C16:0) | H2O + 2-Acyl-sn-glycero-3-phosphoglycerol (n-C16:0) -> proton + Hexadecanoate (n-C16:0) + Glycerophosphoglycerol | cytosol | - | KPN_04321 | -
LPLIPAL2G161: Lysophospholipase L2 (2-acylglycerophosphoglycerol, n-C16:1) | H2O + 2-Acyl-sn-glycero-3-phosphoglycerol (n-C16:1) -> proton + Hexadecenoate (n-C16:1) + Glycerophosphoglycerol | cytosol | - | KPN_04321 | -
LPLIPAL2G180: Lysophospholipase L2 (2-acylglycerophosphoglycerol, n-C18:0) | H2O + 2-Acyl-sn-glycero-3-phosphoglycerol (n-C18:0) -> proton + octadecanoate (n-C18:0) + Glycerophosphoglycerol | cytosol | - | KPN_04321 | -
LPLIPAL2G181: Lysophospholipase L2 (2-acylglycerophosphoglycerol, n-C18:1) | H2O + 2-Acyl-sn-glycero-3-phosphoglycerol (n-C18:1) -> proton + octadecenoate (n-C18:1) + Glycerophosphoglycerol | cytosol | - | KPN_04321 | -
PAPA120pp: Phosphatidate phosphatase (periplasmic, n-C12:0) | H2O + 1,2-didodecanoyl-sn-glycerol 3-phosphate -> 1,2-Diacyl-sn-glycerol (didodecanoyl, n-C12:0) + hydrogenphosphate | periplasm | - | KPN_01274 | -
PAPA140pp: Phosphatidate phosphatase (periplasmic, n-C14:0) | H2O + 1,2-ditetradecanoyl-sn-glycerol 3-phosphate -> 1,2-Diacyl-sn-glycerol (ditetradecanoyl, n-C14:0) + hydrogenphosphate | periplasm | - | KPN_01274 | -
PAPA141pp: Phosphatidate phosphatase (periplasmic, n-C14:1) | H2O + 1,2-ditetradec-7-enoyl-sn-glycerol 3-phosphate -> 1,2-Diacyl-sn-glycerol (ditetradec-7-enoyl, n-C14:1) + hydrogenphosphate | periplasm | - | KPN_01274 | -
PAPA160pp: Phosphatidate phosphatase (periplasmic, n-C16:0) | H2O + 1,2-dihexadecanoyl-sn-glycerol 3-phosphate -> 1,2-Diacyl-sn-glycerol (dihexadecanoyl, n-C16:0) + hydrogenphosphate | periplasm | 3.1.3.4 | KPN_01274 | -
PAPA161pp: Phosphatidate phosphatase (periplasmic, n-C16:1) | H2O + 1,2-dihexadec-9-enoyl-sn-glycerol 3-phosphate -> 1,2-Diacyl-sn-glycerol (dihexadec-9-enoyl, n-C16:1) + hydrogenphosphate | periplasm | - | KPN_01274 | -
PAPA180pp: Phosphatidate phosphatase (periplasmic, n-C18:0) | H2O + 1,2-dioctadecanoyl-sn-glycerol 3-phosphate -> 1,2-Diacyl-sn-glycerol (dioctadecanoyl, n-C18:0) + hydrogenphosphate | periplasm | - | KPN_01274 | -
PAPA181pp: Phosphatidate phosphatase (periplasmic, n-C18:1) | H2O + 1,2-dioctadec-11-enoyl-sn-glycerol 3-phosphate -> 1,2-Diacyl-sn-glycerol (dioctadec-11-enoyl, n-C18:1) + hydrogenphosphate | periplasm | - | KPN_01274 | -
PGPP120pp: phosphatidylglycerol phosphate phosphatase (periplasm, n-C14:0) | H2O + Phosphatidylglycerophosphate (didodecanoyl, n-C12:0) -> hydrogenphosphate + Phosphatidylglycerol (didodecanoyl, n-C12:0) | periplasm | 3.1.3.27 | KPN_00370 or KPN_01274 | -
CLPNS120pp: cardiolipin synthase (periplasmic, n-C12:0) | 2 Phosphatidylglycerol (didodecanoyl, n-C12:0) <-> cardiolipin (tetradodecanoyl, n-C12:0) + Glycerol | periplasm | - | KPN_00817 or KPN_02190 | -
CLPNS140pp: cardiolipin synthase (periplasmic, n-C14:0) | 2 Phosphatidylglycerol (ditetradecanoyl, n-C14:0) <-> cardiolipin (tetratetradecanoyl, n-C14:0) + Glycerol | periplasm | - | KPN_00817 or KPN_02190 | -
CLPNS141pp: cardiolipin synthase (periplasmic, n-C14:1) | 2 Phosphatidylglycerol (ditetradec-7-enoyl, n-C14:1) <-> cardiolipin (tetratetradec-7-enoyl, n-C14:1) + Glycerol | periplasm | - | KPN_00817 or KPN_02190 | -
CLPNS160pp: cardiolipin synthase (periplasmic, n-C16:0) | 2 Phosphatidylglycerol (dihexadecanoyl, n-C16:0) <-> cardiolipin (tetrahexadecanoyl, n-C16:0) + Glycerol | periplasm | - | KPN_00817 or KPN_02190 | -
CLPNS161pp: cardiolipin synthase (periplasmic, n-C16:1) | 2 Phosphatidylglycerol (dihexadec-9-enoyl, n-C16:1) <-> cardiolipin (tetrahexadec-9-enoyl, n-C16:1) + Glycerol | periplasm | - | KPN_00817 or KPN_02190 | -
CLPNS180pp: cardiolipin synthase (periplasmic, n-C18:0) | 2 Phosphatidylglycerol (dioctadecanoyl, n-C18:0) <-> cardiolipin (tetraoctadecanoyl, n-C18:0) + Glycerol | periplasm | - | KPN_00817 or KPN_02190 | -
CLPNS181pp: cardiolipin synthase (periplasmic, n-C18:1) | 2 Phosphatidylglycerol (dioctadec-11-enoyl, n-C18:1) <-> cardiolipin (tetraoctadec-11-enoyl, n-C18:1) + Glycerol | periplasm | - | KPN_02190 or KPN_00817 | -
PLIPA1G120pp: Phospholipase A1 (phosphatidylglycerol, n-C12:0) (periplasm) | H2O + Phosphatidylglycerol (didodecanoyl, n-C12:0) -> proton + 2-Acyl-sn-glycero-3-phosphoglycerol (n-C12:0) + Dodecanoate (n-C12:0) | periplasm | - | KPN_04316 | -
PLIPA2G120pp: Phospholipase A2 (phosphatidylglycerol, n-C12:0) (periplasm) | H2O + Phosphatidylglycerol (didodecanoyl, n-C12:0) -> proton + Dodecanoate (n-C12:0) + 1-Acyl-sn-glycero-3-phosphoglycerol (n-C12:0) | periplasm | - | KPN_04316 | -
LPLIPAL1G120pp: Lysophospholipase L1 (2-acylglycerophosphoglycerol, n-C12:0) (periplasm) | H2O + 1-Acyl-sn-glycero-3-phosphoglycerol (n-C12:0) -> proton + Dodecanoate (n-C12:0) + Glycerophosphoglycerol | periplasm | - | KPN_00472 | -
GPDDA4pp: Glycerophosphodiester phosphodiesterase (Glycerophosphoglycerol) | H2O + Glycerophosphoglycerol -> proton + Glycerol + Glycerol 3-phosphate | periplasm | 3.1.4.46 | KPN_02645 | -
PGPP140pp: phosphatidylglycerol phosphate phosphatase (periplasm, n-C14:0) | H2O + Phosphatidylglycerophosphate (ditetradecanoyl, n-C14:0) -> hydrogenphosphate + Phosphatidylglycerol (ditetradecanoyl, n-C14:0) | periplasm | - | KPN_01274 or KPN_00370 | -
PLIPA1G140pp: Phospholipase A1 (phosphatidylglycerol, n-C14:0) (periplasm) | H2O + Phosphatidylglycerol (ditetradecanoyl, n-C14:0) -> proton + 2-Acyl-sn-glycero-3-phosphoglycerol (n-C14:0) + tetradecanoate (n-C14:0) | periplasm | - | KPN_04316 | -
PLIPA2G140pp: Phospholipase A2 (phosphatidylglycerol, n-C14:0) (periplasm) | H2O + Phosphatidylglycerol (ditetradecanoyl, n-C14:0) -> proton + tetradecanoate (n-C14:0) + 1-Acyl-sn-glycero-3-phosphoglycerol (n-C14:0) | periplasm | - | KPN_04316 | -
LPLIPAL1G140pp: Lysophospholipase L1 (2-acylglycerophosphoglycerol, n-C14:0) (periplasm) | H2O + 1-Acyl-sn-glycero-3-phosphoglycerol (n-C14:0) -> proton + tetradecanoate (n-C14:0) + Glycerophosphoglycerol | periplasm | - | KPN_00472 | -
PGPP141pp: phosphatidylglycerol phosphate phosphatase (periplasm, n-C14:1) | H2O + Phosphatidylglycerophosphate (ditetradec-7-enoyl, n-C14:1) -> hydrogenphosphate + Phosphatidylglycerol (ditetradec-7-enoyl, n-C14:1) | periplasm | - | KPN_01274 or KPN_00370 | -
PLIPA1G141pp: Phospholipase A1 (phosphatidylglycerol, n-C14:1) (periplasm) | H2O + Phosphatidylglycerol (ditetradec-7-enoyl, n-C14:1) -> proton + 2-Acyl-sn-glycero-3-phosphoglycerol (n-C14:1) + tetradecenoate (n-C14:1) | periplasm | - | KPN_04316 | -
PLIPA2G141pp: Phospholipase A2 (phosphatidylglycerol, n-C14:1) (periplasm) | H2O + Phosphatidylglycerol (ditetradec-7-enoyl, n-C14:1) -> proton + tetradecenoate (n-C14:1) + 1-Acyl-sn-glycero-3-phosphoglycerol (n-C14:1) | periplasm | - | KPN_04316 | -
LPLIPAL1G141pp: Lysophospholipase L1 (2-acylglycerophosphoglycerol, n-C14:1) (periplasm) | H2O + 1-Acyl-sn-glycero-3-phosphoglycerol (n-C14:1) -> proton + tetradecenoate (n-C14:1) + Glycerophosphoglycerol | periplasm | - | KPN_00472 | -
PGPP160pp: phosphatidylglycerol phosphate phosphatase (periplasm, n-C16:0) | H2O + Phosphatidylglycerophosphate (dihexadecanoyl, n-C16:0) -> hydrogenphosphate + Phosphatidylglycerol (dihexadecanoyl, n-C16:0) | periplasm | 3.1.3.27 | KPN_00370 or KPN_01274 | -
PLIPA1G160pp: Phospholipase A1 (phosphatidylglycerol, n-C16:0) (periplasm) | H2O + Phosphatidylglycerol (dihexadecanoyl, n-C16:0) -> proton + 2-Acyl-sn-glycero-3-phosphoglycerol (n-C16:0) + Hexadecanoate (n-C16:0) | periplasm | - | KPN_04316 | -
PLIPA2G160pp: Phospholipase A2 (phosphatidylglycerol, n-C16:0) (periplasm) | H2O + Phosphatidylglycerol (dihexadecanoyl, n-C16:0) -> proton + Hexadecanoate (n-C16:0) + 1-Acyl-sn-glycero-3-phosphoglycerol (n-C16:0) | periplasm | - | KPN_04316 | -
LPLIPAL1G160pp: Lysophospholipase L1 (2-acylglycerophosphoglycerol, n-C16:0) (periplasm) | H2O + 1-Acyl-sn-glycero-3-phosphoglycerol (n-C16:0) -> proton + Hexadecanoate (n-C16:0) + Glycerophosphoglycerol | periplasm | - | KPN_00472 | -
PGPP161pp: phosphatidylglycerol phosphate phosphatase (periplasm, n-C16:1) | H2O + Phosphatidylglycerophosphate (dihexadec-9-enoyl, n-C16:1) -> hydrogenphosphate + Phosphatidylglycerol (dihexadec-9-enoyl, n-C16:1) | periplasm | 3.1.3.27 | KPN_01274 or KPN_00370 | -
PLIPA1G161pp: Phospholipase A1 (phosphatidylglycerol, n-C16:1) (periplasm) | H2O + Phosphatidylglycerol (dihexadec-9-enoyl, n-C16:1) -> proton + 2-Acyl-sn-glycero-3-phosphoglycerol (n-C16:1) + Hexadecenoate (n-C16:1) | periplasm | - | KPN_04316 | -
PLIPA2G161pp: Phospholipase A2 (phosphatidylglycerol, n-C16:1) (periplasm) | H2O + Phosphatidylglycerol (dihexadec-9-enoyl, n-C16:1) -> proton + Hexadecenoate (n-C16:1) + 1-Acyl-sn-glycero-3-phosphoglycerol (n-C16:1) | periplasm | - | KPN_04316 | -
LPLIPAL1G161pp: Lysophospholipase L1 (2-acylglycerophosphoglycerol, n-C16:1) (periplasm) | H2O + 1-Acyl-sn-glycero-3-phosphoglycerol (n-C16:1) -> proton + Hexadecenoate (n-C16:1) + Glycerophosphoglycerol | periplasm | - | KPN_00472 | -
PGPP180pp: phosphatidylglycerol phosphate phosphatase (periplasm, n-C18:0) | H2O + Phosphatidylglycerophosphate (dioctadecanoyl, n-C18:0) -> hydrogenphosphate + Phosphatidylglycerol (dioctadecanoyl, n-C18:0) | periplasm | 3.1.3.27 | KPN_00370 or KPN_01274 | -
PLIPA1G180pp: Phospholipase A1 (phosphatidylglycerol, n-C18:0) (periplasm) | H2O + Phosphatidylglycerol (dioctadecanoyl, n-C18:0) -> proton + 2-Acyl-sn-glycero-3-phosphoglycerol (n-C18:0) + octadecanoate (n-C18:0) | periplasm | - | KPN_04316 | -
PLIPA2G180pp: Phospholipase A2 (phosphatidylglycerol, n-C18:0) (periplasm) | H2O + Phosphatidylglycerol (dioctadecanoyl, n-C18:0) -> proton + octadecanoate (n-C18:0) + 1-Acyl-sn-glycero-3-phosphoglycerol (n-C18:0) | periplasm | - | KPN_04316 | -
LPLIPAL1G180pp: Lysophospholipase L1 (2-acylglycerophosphoglycerol, n-C18:0) (periplasm) | H2O + 1-Acyl-sn-glycero-3-phosphoglycerol (n-C18:0) -> proton + octadecanoate (n-C18:0) + Glycerophosphoglycerol | periplasm | - | KPN_00472 | -
PGPP181pp: phosphatidylglycerol phosphate phosphatase (periplasm, n-C18:1) | H2O + Phosphatidylglycerophosphate (dioctadec-11-enoyl, n-C18:1) -> hydrogenphosphate + Phosphatidylglycerol (dioctadec-11-enoyl, n-C18:1) | periplasm | 3.1.3.27 | KPN_00370 or KPN_01274 | -
PLIPA1G181pp: Phospholipase A1 (phosphatidylglycerol, n-C18:1) (periplasm) | H2O + Phosphatidylglycerol (dioctadec-11-enoyl, n-C18:1) -> proton + 2-Acyl-sn-glycero-3-phosphoglycerol (n-C18:1) + octadecenoate (n-C18:1) | periplasm | - | KPN_04316 | -
PLIPA2G181pp: Phospholipase A2 (phosphatidylglycerol, n-C18:1) (periplasm) | H2O + Phosphatidylglycerol (dioctadec-11-enoyl, n-C18:1) -> proton + octadecenoate (n-C18:1) + 1-Acyl-sn-glycero-3-phosphoglycerol (n-C18:1) | periplasm | - | KPN_04316 | -
LPLIPAL1G181pp: Lysophospholipase L1 (2-acylglycerophosphoglycerol, n-C18:1) (periplasm) | H2O + 1-Acyl-sn-glycero-3-phosphoglycerol (n-C18:1) -> proton + octadecenoate (n-C18:1) + Glycerophosphoglycerol | periplasm | - | KPN_00472 | -
PLIPA1A120pp: Phospholipase A1 (phosphatidate, n-C12:0) (periplasm) | H2O + 1,2-didodecanoyl-sn-glycerol 3-phosphate -> 2-dodecanoyl-sn-glycerol 3-phosphate + Dodecanoate (n-C12:0) | periplasm | 3.1.1.32 | KPN_04316 | -
PLIPA1A140pp: Phospholipase A1 (phosphatidate, n-C14:0) (periplasm) | H2O + 1,2-ditetradecanoyl-sn-glycerol 3-phosphate -> 2-tetradecanoyl-sn-glycerol 3-phosphate + tetradecanoate (n-C14:0) | periplasm | 3.1.1.32 | KPN_04316 | -
PLIPA1A141pp: Phospholipase A1 (phosphatidate, n-C14:1) (periplasm) | H2O + 1,2-ditetradec-7-enoyl-sn-glycerol 3-phosphate -> 2-tetradec-7-enoyl-sn-glycerol 3-phosphate + tetradecenoate (n-C14:1) | periplasm | 3.1.1.32 | KPN_04316 | -
PLIPA1A160pp: Phospholipase A1 (phosphatidate, n-C16:0) (periplasm) | H2O + 1,2-dihexadecanoyl-sn-glycerol 3-phosphate -> 2-hexadecanoyl-sn-glycerol 3-phosphate + Hexadecanoate (n-C16:0) | periplasm | 3.1.1.32 | KPN_04316 | -
PLIPA1A161pp: Phospholipase A1 (phosphatidate, n-C16:1) (periplasm) | H2O + 1,2-dihexadec-9-enoyl-sn-glycerol 3-phosphate -> 2-hexadec-9-enoyl-sn-glycerol 3-phosphate + Hexadecenoate (n-C16:1) | periplasm | - | KPN_04316 | -
PLIPA1A180pp: Phospholipase A1 (phosphatidate, n-C18:0) (periplasm) | H2O + 1,2-dioctadecanoyl-sn-glycerol 3-phosphate -> 2-octadecanoyl-sn-glycerol 3-phosphate + octadecanoate (n-C18:0) | periplasm | 3.1.1.32 | KPN_04316 | -
PLIPA1A181pp: Phospholipase A1 (phosphatidate, n-C18:1) (periplasm) | H2O + 1,2-dioctadec-11-enoyl-sn-glycerol 3-phosphate -> 2-octadec-11-enoyl-sn-glycerol 3-phosphate + octadecenoate (n-C18:1) | periplasm | - | KPN_04316 | -
PLIPA1E120pp: Phospholipase A1 (phosphatidylethanolamine, n-C12:0) (periplasm) | H2O + phosphatidylethanolamine (didodecanoyl, n-C12:0) -> proton + 2-Acyl-sn-glycero-3-phosphoethanolamine (n-C12:0) + Dodecanoate (n-C12:0) | periplasm | - | KPN_04316 | -
PLIPA1E140pp: Phospholipase A1 (phosphatidylethanolamine, n-C14:0) (periplasm) | H2O + phosphatidylethanolamine (ditetradecanoyl, n-C14:0) -> proton + 2-Acyl-sn-glycero-3-phosphoethanolamine (n-C14:0) + tetradecanoate (n-C14:0) | periplasm | - | KPN_04316 | -
PLIPA1E141pp: Phospholipase A1 (phosphatidylethanolamine, n-C14:1) (periplasm) | H2O + phosphatidylethanolamine (ditetradec-7-enoyl, n-C14:1) -> proton + 2-Acyl-sn-glycero-3-phosphoethanolamine (n-C14:1) + tetradecenoate (n-C14:1) | periplasm | - | KPN_04316 | -
PLIPA1E160pp: Phospholipase A1 (phosphatidylethanolamine, n-C16:0) (periplasm) | H2O + phosphatidylethanolamine (dihexadecanoyl, n-C16:0) -> proton + 2-Acyl-sn-glycero-3-phosphoethanolamine (n-C16:0) + Hexadecanoate (n-C16:0) | periplasm | 3.1.1.32 | KPN_04316 | -
PLIPA1E161pp: Phospholipase A1 (phosphatidylethanolamine, n-C16:1) (periplasm) | H2O + phosphatidylethanolamine (dihexadec-9enoyl, n-C16:1) -> proton + 2-Acyl-sn-glycero-3-phosphoethanolamine (n-C16:1) + Hexadecenoate (n-C16:1) | periplasm | - | KPN_04316 | -
PLIPA1E180pp: Phospholipase A1 (phosphatidylethanolamine, n-C18:0) (periplasm) | H2O + phosphatidylethanolamine (dioctadecanoyl, n-C18:0) -> proton + 2-Acyl-sn-glycero-3-phosphoethanolamine (n-C18:0) + octadecanoate (n-C18:0) | periplasm | 3.1.1.32 | KPN_04316 | -
PLIPA1E181pp: Phospholipase A1 (phosphatidylethanolamine, n-C18:1) (periplasm) | H2O + phosphatidylethanolamine (dioctadec-11-enoyl, n-C18:1) -> proton + 2-Acyl-sn-glycero-3-phosphoethanolamine (n-C18:1) + octadecenoate (n-C18:1) | periplasm | - | KPN_04316 | -
PLIPA2A120pp: Phospholipase A2 (phosphatidate, n-C12:0) (periplasm) | H2O + 1,2-didodecanoyl-sn-glycerol 3-phosphate -> proton + Dodecanoate (n-C12:0) + 1-dodecanoyl-sn-glycerol 3-phosphate | periplasm | 3.1.1.4 | KPN_04316 | -
LPLIPAL1A120pp: Lysophospholipase L1 (2-acylglycerophosphotidate, n-C12:0) (periplasm) | H2O + 1-dodecanoyl-sn-glycerol 3-phosphate -> proton + Dodecanoate (n-C12:0) + Glycerol 3-phosphate | periplasm | 3.1.1.5 | KPN_00472 | -
PLIPA2A140pp: Phospholipase A2 (phosphatidate, n-C14:0) (periplasm) | H2O + 1,2-ditetradecanoyl-sn-glycerol 3-phosphate -> proton + tetradecanoate (n-C14:0) + 1-tetradecanoyl-sn-glycerol 3-phosphate | periplasm | 3.1.1.4 | KPN_04316 | -
LPLIPAL1A140pp: Lysophospholipase L1 (2-acylglycerophosphotidate, n-C14:0) (periplasm) | H2O + 1-tetradecanoyl-sn-glycerol 3-phosphate -> proton + tetradecanoate (n-C14:0) + Glycerol 3-phosphate | periplasm | 3.1.1.5 | KPN_00472 | -
PLIPA2A141pp: Phospholipase A2 (phosphatidate, n-C14:1) (periplasm) | H2O + 1,2-ditetradec-7-enoyl-sn-glycerol 3-phosphate -> proton + tetradecenoate (n-C14:1) + 1-tetradec-7-enoyl-sn-glycerol 3-phosphate | periplasm | 3.1.1.4 | KPN_04316 | -
LPLIPAL1A141pp: Lysophospholipase L1 (2-acylglycerophosphotidate, n-C14:1) (periplasm) | H2O + 1-tetradec-7-enoyl-sn-glycerol 3-phosphate -> proton + tetradecenoate (n-C14:1) + Glycerol 3-phosphate | periplasm | 3.1.1.5 | KPN_00472 | -
PLIPA2A160pp: Phospholipase A2 (phosphatidate, n-C16:0) (periplasm) | H2O + 1,2-dihexadecanoyl-sn-glycerol 3-phosphate -> proton + Hexadecanoate (n-C16:0) + 1-hexadecanoyl-sn-glycerol 3-phosphate | periplasm | 3.1.1.4 | KPN_04316 | -
LPLIPAL1A160pp: Lysophospholipase L1 (2-acylglycerophosphotidate, n-C16:0) (periplasm) | H2O + 1-hexadecanoyl-sn-glycerol 3-phosphate -> proton + Hexadecanoate (n-C16:0) + Glycerol 3-phosphate | periplasm | 3.1.1.5 | KPN_00472 | -
PLIPA2A180pp: Phospholipase A2 (phosphatidate, n-C18:0) (periplasm) | H2O + 1,2-dioctadecanoyl-sn-glycerol 3-phosphate -> proton + octadecanoate (n-C18:0) + 1-octadecanoyl-sn-glycerol 3-phosphate | periplasm | 3.1.1.4 | KPN_04316 | -
LPLIPAL1A180pp: Lysophospholipase L1 (2-acylglycerophosphotidate, n-C18:0) (periplasm) | H2O + 1-octadecanoyl-sn-glycerol 3-phosphate -> proton + octadecanoate (n-C18:0) + Glycerol 3-phosphate | periplasm | 3.1.1.5 | KPN_00472 | -
PLIPA2A181pp: Phospholipase A2 (phosphatidate, n-C18:1) (periplasm) | H2O + 1,2-dioctadec-11-enoyl-sn-glycerol 3-phosphate -> proton + octadecenoate (n-C18:1) + 1-octadec-11-enoyl-sn-glycerol 3-phosphate | periplasm | - | KPN_04316 | -
LPLIPAL1A181pp: Lysophospholipase L1 (2-acylglycerophosphotidate, n-C18:1) (periplasm) | H2O + 1-octadec-11-enoyl-sn-glycerol 3-phosphate -> proton + octadecenoate (n-C18:1) + Glycerol 3-phosphate | periplasm | - | KPN_00472 | -
PLIPA2E120pp: Phospholipase A2 (phosphatidylethanolamine, n-C12:0) (periplasm) | H2O + phosphatidylethanolamine (didodecanoyl, n-C12:0) -> proton + Dodecanoate (n-C12:0) + 1-Acyl-sn-glycero-3-phosphoethanolamine (n-C12:0) | periplasm | - | KPN_04316 | -
LPLIPAL1E120pp: Lysophospholipase L1 (2-acylglycerophosphoethanolamine, n-C12:0) (periplasm) | H2O + 1-Acyl-sn-glycero-3-phosphoethanolamine (n-C12:0) -> proton + Dodecanoate (n-C12:0) + sn-Glycero-3-phosphoethanolamine | periplasm | - | KPN_00472 | -
GPDDA2pp: Glycerophosphodiester phosphodiesterase (Glycerophosphoethanolamine) | H2O + sn-Glycero-3-phosphoethanolamine -> proton + Ethanolamine + Glycerol 3-phosphate | periplasm | 3.1.4.2, 3.1.4.46 | KPN_02645 | -
PLIPA2E140pp: Phospholipase A2 (phosphatidylethanolamine, n-C14:0) (periplasm) | H2O + phosphatidylethanolamine (ditetradecanoyl, n-C14:0) -> proton + tetradecanoate (n-C14:0) + 1-Acyl-sn-glycero-3-phosphoethanolamine (n-C14:0) | periplasm | - | KPN_04316 | -
LPLIPAL1E140pp: Lysophospholipase L1 (2-acylglycerophosphoethanolamine, n-C14:0) (periplasm) | H2O + 1-Acyl-sn-glycero-3-phosphoethanolamine (n-C14:0) -> proton + tetradecanoate (n-C14:0) + sn-Glycero-3-phosphoethanolamine | periplasm | - | KPN_00472 | -
PLIPA2E141pp: Phospholipase A2 (phosphatidylethanolamine, n-C14:1) (periplasm) | H2O + phosphatidylethanolamine (ditetradec-7-enoyl, n-C14:1) -> proton + tetradecenoate (n-C14:1) + 1-Acyl-sn-glycero-3-phosphoethanolamine (n-C14:1) | periplasm | - | KPN_04316 | -
LPLIPAL1E141pp: Lysophospholipase L1 (2-acylglycerophosphoethanolamine, n-C14:1) (periplasm) | H2O + 1-Acyl-sn-glycero-3-phosphoethanolamine (n-C14:1) -> proton + tetradecenoate (n-C14:1) + sn-Glycero-3-phosphoethanolamine | periplasm | - | KPN_00472 | -
PLIPA2E160pp: Phospholipase A2 (phosphatidylethanolamine, n-C16:0) (periplasm) | H2O + phosphatidylethanolamine (dihexadecanoyl, n-C16:0) -> proton + Hexadecanoate (n-C16:0) + 1-Acyl-sn-glycero-3-phosphoethanolamine (n-C16:0) | periplasm | - | KPN_04316 | -
LPLIPAL1E160pp: Lysophospholipase L1 (2-acylglycerophosphoethanolamine, n-C16:0) (periplasm) | H2O + 1-Acyl-sn-glycero-3-phosphoethanolamine (n-C16:0) -> proton + Hexadecanoate (n-C16:0) + sn-Glycero-3-phosphoethanolamine | periplasm | - | KPN_00472 | -
PLIPA2E161pp: Phospholipase A2 (phosphatidylethanolamine, n-C16:1) (periplasm) | H2O + phosphatidylethanolamine (dihexadec-9enoyl, n-C16:1) -> proton + Hexadecenoate (n-C16:1) + 1-Acyl-sn-glycero-3-phosphoethanolamine (n-C16:1) | periplasm | - | KPN_04316 | -
LPLIPAL1E161pp: Lysophospholipase L1 (2-acylglycerophosphoethanolamine, n-C16:1) (periplasm) | H2O + 1-Acyl-sn-glycero-3-phosphoethanolamine (n-C16:1) -> proton + Hexadecenoate (n-C16:1) + sn-Glycero-3-phosphoethanolamine | periplasm | - | KPN_00472 | -
PLIPA2E180pp: Phospholipase A2 (phosphatidylethanolamine, n-C18:0) (periplasm) | H2O + phosphatidylethanolamine (dioctadecanoyl, n-C18:0) -> proton + octadecanoate (n-C18:0) + 1-Acyl-sn-glycero-3-phosphoethanolamine (n-C18:0) | periplasm | - | KPN_04316 | -
LPLIPAL1E180pp: Lysophospholipase L1 (2-acylglycerophosphoethanolamine, n-C18:0) (periplasm) | H2O + 1-Acyl-sn-glycero-3-phosphoethanolamine (n-C18:0) -> proton + octadecanoate (n-C18:0) + sn-Glycero-3-phosphoethanolamine | periplasm | - | KPN_00472 | -
PLIPA2E181pp: Phospholipase A2 (phosphatidylethanolamine, n-C18:1) (periplasm) | H2O + phosphatidylethanolamine (dioctadec-11-enoyl, n-C18:1) -> proton + octadecenoate (n-C18:1) + 1-Acyl-sn-glycero-3-phosphoethanolamine (n-C18:1) | periplasm | - | KPN_04316 | -
LPLIPAL1E181pp: Lysophospholipase L1 (2-acylglycerophosphoethanolamine, n-C18:1) (periplasm) | H2O + 1-Acyl-sn-glycero-3-phosphoethanolamine (n-C18:1) -> proton + octadecenoate (n-C18:1) + sn-Glycero-3-phosphoethanolamine | periplasm | - | KPN_00472 | -